Cardiolipin Biosynthesis CL(11:0/i-21:0/i-21:0/24:0) (SMP0615685)

Organism: Rattus norvegicus
Category: Metabolite Pathway / Metabolic
Propagated by homology from SMP0188883

Description
Cardiolipin (CL) is an important component of the inner mitochondrial membrane where it constitutes about 20% of the total lipid composition. It is essential for the optimal function of numerous enzymes that are involved in mitochondrial energy metabolism (Wikipedia). Cardiolipin biosynthesis occurs mainly in the mitochondria, but there also exists an alternative synthesis route for CDP-diacylglycerol that takes place in the endoplasmic reticulum. This second route may supplement this pathway. All membrane-localized enzymes are coloured dark green in the image. First, dihydroxyacetone phosphate (or glycerone phosphate) from glycolysis is used by the cytosolic enzyme glycerol-3-phosphate dehydrogenase [NAD(+)] to synthesize sn-glycerol 3-phosphate. Second, the mitochondrial outer membrane enzyme glycerol-3-phosphate acyltransferase esterifies an acyl-group to the sn-1 position of sn-glycerol 3-phosphate to form 1-acyl-sn-glycerol 3-phosphate (lysophosphatidic acid or LPA). Third, the enzyme 1-acyl-sn-glycerol-3-phosphate acyltransferase converts LPA into phosphatidic acid (PA or 1,2-diacyl-sn-glycerol 3-phosphate) by esterifying an acyl-group to the sn-2 position of the glycerol backbone. PA is then transferred to the inner mitochondrial membrane to continue cardiolipin synthesis. Fourth, magnesium-dependent phosphatidate cytidylyltransferase catalyzes the conversion of PA into CDP-diacylglycerol. Fifth, CDP-diacylglycerol--glycerol-3-phosphate 3-phosphatidyltransferase synthesizes phosphatidylglycerophosphate (PGP). Sixth, phosphatidylglycerophosphatase and protein-tyrosine phosphatase dephosphorylates PGP to form phosphatidylglycerol (PG). Last, cardiolipin synthase catalyzes the synthesis of cardiolipin by transferring a phosphatidyl group from a second CDP-diacylglycerol to PG. It requires a divalent metal cation cofactor.

References
PMID 15057822, PMID 22673903, PMID 15489334, PMID 15632090